EMBL GEMs Corynebacterium variabile DSM 44702: Aromatic Compounds Degradation, B Ketoadipate pathway
Organism: Corynebacterium variabile DSM 44702
6 reactions and 4 genes.
The model file names no subsystems; reactions are grouped by the subsystem or pathway that their identifiers have in BiGG, VMH, KEGG or MetaCyc, so a group may be only a fragment of its pathway.

1. Vanillateoxygen oxidoreductase  demethylating (VNTDM), EC 1.14.13.82
   H+ + NADH + O2 + Vanillate -> Formaldehyde + H2O + NAD+ + 3,4-Dihydroxybenzoate  (cytosol)
   Genes: WP_014011139.1 and WP_014011186.1

2. Protocatechuate 3 4 dioxygenase (PCADYOX), EC 1.13.11.3
   O2 + 3,4-Dihydroxybenzoate -> 2 H+ + Cis,cis-Butadiene-1,2,4-tricarboxylate  (cytosol)

3. MUCCY kt (MUCCY_kt), EC 5.5.1.2
   H+ + Cis,cis-Butadiene-1,2,4-tricarboxylate -> 4-Carboxymuconolactone  (cytosol)

4. 4CMLCL kt (4CMLCL_kt), EC 4.1.1.44
   H+ + 4-Carboxymuconolactone -> CO2 + 5-Oxo-4,5-dihydrofuran-2-acetate  (cytosol)
   Genes: WP_041630337.1

5. 3-oxoadipate enol-lactone hydrolase (OXOAEL), EC 3.1.1.24
   H2O + 5-Oxo-4,5-dihydrofuran-2-acetate -> H+ + 3-Oxoadipate  (cytosol)
   Genes: WP_041629872.1

6. 3-oxoadipate CoA-transferase (3OADPCOAT), EC 2.8.3.6
   Succinyl-CoA + 3-Oxoadipate -> 3-Oxoadipyl-CoA + Succinate  (cytosol)